# Fatty acid metabolism - Methylobacterium sp. 4-46
KEGG pathway met01212
Organism: Methylobacterium sp. 4-46 (Prokaryotes > Bacteria > Alphaproteobacteria > Methylobacterium)
The steps and any description are KEGG's general ones. This genome's genes are matched to them by orthology.
Class: Pathway map

## Fatty acid biosynthesis, elongation (module M00083, complete in this genome)
Step 1: Acetyl-[acyl-carrier protein] + Malonyl-[acyl-carrier protein] => Acetoacetyl-[acp]. Acetyl-[acyl-carrier protein] + Malonyl-[acyl-carrier protein] <=> Acetoacetyl-[acp] + CO2 + Acyl-carrier protein (R04355, EC 2.3.1.179, 2.3.1.41). Catalysed by 3-oxoacyl-[acyl-carrier-protein] synthase I: M446_2228; 3-oxoacyl-[acyl-carrier-protein] synthase II: M446_3197, M446_4856, M446_4857.
Step 2: Acetoacetyl-[acp] => (3R)-3-Hydroxybutanoyl-[acyl-carrier protein]. (3R)-3-Hydroxybutanoyl-[acyl-carrier protein] + NADP+ <=> Acetoacetyl-[acp] + NADPH + H+ (R04533, EC 1.1.1.100). Catalysed by 3-oxoacyl-[acyl-carrier protein] reductase: M446_1438, M446_3199, M446_4858, M446_5987, M446_6526.
Step 3: (3R)-3-Hydroxybutanoyl-[acyl-carrier protein] => But-2-enoyl-[acyl-carrier protein]. (3R)-3-Hydroxybutanoyl-[acyl-carrier protein] <=> But-2-enoyl-[acyl-carrier protein] + H2O (R04428, EC 4.2.1.59). Catalysed by 3-hydroxyacyl-[acyl-carrier protein] dehydratase / trans-2-decenoyl-[acyl-carrier protein] isomerase: M446_2229; 3-hydroxyacyl-[acyl-carrier-protein] dehydratase: M446_0642, M446_4855.
Step 4: But-2-enoyl-[acyl-carrier protein] => Butyryl-[acp]. Butyryl-[acp] + NAD+ <=> But-2-enoyl-[acyl-carrier protein] + NADH + H+ (R04429, EC 1.3.1.9). Catalysed by enoyl-[acyl-carrier protein] reductase I: M446_1565, M446_1759, M446_2227, M446_6100. Alternatively: Butyryl-[acp] + NADP+ <=> But-2-enoyl-[acyl-carrier protein] + NADPH + H+ (R04430, EC 1.3.1.10). Catalysed by enoyl-[acyl-carrier protein] reductase I: M446_1565, M446_1759, M446_2227, M446_6100.
Step 5: Butyryl-[acp] + Malonyl-[acyl-carrier protein] => 3-Oxohexanoyl-[acp]. Butyryl-[acp] + Malonyl-[acyl-carrier protein] <=> 3-Oxohexanoyl-[acp] + CO2 + Acyl-carrier protein (R04952, EC 2.3.1.179, 2.3.1.41). Catalysed by 3-oxoacyl-[acyl-carrier-protein] synthase I: M446_2228; 3-oxoacyl-[acyl-carrier-protein] synthase II: M446_3197, M446_4856, M446_4857.
Step 6: 3-Oxohexanoyl-[acp] => (3R)-3-Hydroxyhexanoyl-[acyl-carrier protein]. (3R)-3-Hydroxyhexanoyl-[acyl-carrier protein] + NADP+ <=> 3-Oxohexanoyl-[acp] + NADPH + H+ (R04953, EC 1.1.1.100). Catalysed by 3-oxoacyl-[acyl-carrier protein] reductase: M446_1438, M446_3199, M446_4858, M446_5987, M446_6526.
Step 7: (3R)-3-Hydroxyhexanoyl-[acyl-carrier protein] => trans-Hex-2-enoyl-[acp]. (3R)-3-Hydroxyhexanoyl-[acyl-carrier protein] <=> trans-Hex-2-enoyl-[acp] + H2O (R04954, EC 4.2.1.59). Catalysed by 3-hydroxyacyl-[acyl-carrier protein] dehydratase / trans-2-decenoyl-[acyl-carrier protein] isomerase: M446_2229; 3-hydroxyacyl-[acyl-carrier-protein] dehydratase: M446_0642, M446_4855.
Step 8: trans-Hex-2-enoyl-[acp] => Hexanoyl-[acp]. Hexanoyl-[acp] + NAD+ <=> trans-Hex-2-enoyl-[acp] + NADH + H+ (R04955, EC 1.3.1.9). Catalysed by enoyl-[acyl-carrier protein] reductase I: M446_1565, M446_1759, M446_2227, M446_6100. Alternatively: Hexanoyl-[acp] + NADP+ <=> trans-Hex-2-enoyl-[acp] + NADPH + H+ (R04956, EC 1.3.1.10). Catalysed by enoyl-[acyl-carrier protein] reductase I: M446_1565, M446_1759, M446_2227, M446_6100.
Step 9: Hexanoyl-[acp] + Malonyl-[acyl-carrier protein] => 3-Oxooctanoyl-[acp]. Hexanoyl-[acp] + Malonyl-[acyl-carrier protein] <=> 3-Oxooctanoyl-[acp] + CO2 + Acyl-carrier protein (R04957, EC 2.3.1.179, 2.3.1.41). Catalysed by 3-oxoacyl-[acyl-carrier-protein] synthase I: M446_2228; 3-oxoacyl-[acyl-carrier-protein] synthase II: M446_3197, M446_4856, M446_4857.
Step 10: 3-Oxooctanoyl-[acp] => (3R)-3-Hydroxyoctanoyl-[acyl-carrier protein]. (3R)-3-Hydroxyoctanoyl-[acyl-carrier protein] + NADP+ <=> 3-Oxooctanoyl-[acp] + NADPH + H+ (R04536, EC 1.1.1.100). Catalysed by 3-oxoacyl-[acyl-carrier protein] reductase: M446_1438, M446_3199, M446_4858, M446_5987, M446_6526.
Step 11: (3R)-3-Hydroxyoctanoyl-[acyl-carrier protein] => trans-Oct-2-enoyl-[acp]. (3R)-3-Hydroxyoctanoyl-[acyl-carrier protein] <=> trans-Oct-2-enoyl-[acp] + H2O (R04537, EC 4.2.1.59). Catalysed by 3-hydroxyacyl-[acyl-carrier protein] dehydratase / trans-2-decenoyl-[acyl-carrier protein] isomerase: M446_2229; 3-hydroxyacyl-[acyl-carrier-protein] dehydratase: M446_0642, M446_4855.
Step 12: trans-Oct-2-enoyl-[acp] => Octanoyl-[acp]. Octanoyl-[acp] + NAD+ <=> trans-Oct-2-enoyl-[acp] + NADH + H+ (R04958, EC 1.3.1.9). Catalysed by enoyl-[acyl-carrier protein] reductase I: M446_1565, M446_1759, M446_2227, M446_6100. Alternatively: Octanoyl-[acp] + NADP+ <=> trans-Oct-2-enoyl-[acp] + NADPH + H+ (R04959, EC 1.3.1.10). Catalysed by enoyl-[acyl-carrier protein] reductase I: M446_1565, M446_1759, M446_2227, M446_6100.
Step 13: Octanoyl-[acp] + Malonyl-[acyl-carrier protein] => 3-Oxodecanoyl-[acp]. Octanoyl-[acp] + Malonyl-[acyl-carrier protein] <=> 3-Oxodecanoyl-[acp] + CO2 + Acyl-carrier protein (R04960, EC 2.3.1.179, 2.3.1.41). Catalysed by 3-oxoacyl-[acyl-carrier-protein] synthase I: M446_2228; 3-oxoacyl-[acyl-carrier-protein] synthase II: M446_3197, M446_4856, M446_4857.
Step 14: 3-Oxodecanoyl-[acp] => (3R)-3-Hydroxydecanoyl-[acyl-carrier protein]. (3R)-3-Hydroxydecanoyl-[acyl-carrier protein] + NADP+ <=> 3-Oxodecanoyl-[acp] + NADPH (R04534, EC 1.1.1.100). Catalysed by 3-oxoacyl-[acyl-carrier protein] reductase: M446_1438, M446_3199, M446_4858, M446_5987, M446_6526.
Step 15: (3R)-3-Hydroxydecanoyl-[acyl-carrier protein] => trans-Dec-2-enoyl-[acp]. (3R)-3-Hydroxydecanoyl-[acyl-carrier protein] <=> trans-Dec-2-enoyl-[acp] + H2O (R04535, EC 4.2.1.59). Catalysed by 3-hydroxyacyl-[acyl-carrier protein] dehydratase / trans-2-decenoyl-[acyl-carrier protein] isomerase: M446_2229; 3-hydroxyacyl-[acyl-carrier-protein] dehydratase: M446_0642, M446_4855.
Step 16: trans-Dec-2-enoyl-[acp] => Decanoyl-[acp]. Decanoyl-[acp] + NAD+ <=> trans-Dec-2-enoyl-[acp] + NADH + H+ (R04961, EC 1.3.1.9). Catalysed by enoyl-[acyl-carrier protein] reductase I: M446_1565, M446_1759, M446_2227, M446_6100. Alternatively: Decanoyl-[acp] + NADP+ <=> trans-Dec-2-enoyl-[acp] + NADPH + H+ (R04962, EC 1.3.1.10). Catalysed by enoyl-[acyl-carrier protein] reductase I: M446_1565, M446_1759, M446_2227, M446_6100.
Step 17: Decanoyl-[acp] + Malonyl-[acyl-carrier protein] => 3-Oxododecanoyl-[acp]. Decanoyl-[acp] + Malonyl-[acyl-carrier protein] <=> 3-Oxododecanoyl-[acp] + CO2 + Acyl-carrier protein (R04963, EC 2.3.1.179, 2.3.1.41). Catalysed by 3-oxoacyl-[acyl-carrier-protein] synthase I: M446_2228; 3-oxoacyl-[acyl-carrier-protein] synthase II: M446_3197, M446_4856, M446_4857.
Step 18: 3-Oxododecanoyl-[acp] => (3R)-3-Hydroxydodecanoyl-[acyl-carrier protein]. (3R)-3-Hydroxydodecanoyl-[acyl-carrier protein] + NADP+ <=> 3-Oxododecanoyl-[acp] + NADPH + H+ (R04964, EC 1.1.1.100). Catalysed by 3-oxoacyl-[acyl-carrier protein] reductase: M446_1438, M446_3199, M446_4858, M446_5987, M446_6526.
Step 19: (3R)-3-Hydroxydodecanoyl-[acyl-carrier protein] => trans-Dodec-2-enoyl-[acp]. (3R)-3-Hydroxydodecanoyl-[acyl-carrier protein] <=> trans-Dodec-2-enoyl-[acp] + H2O (R04965, EC 4.2.1.59). Catalysed by 3-hydroxyacyl-[acyl-carrier protein] dehydratase / trans-2-decenoyl-[acyl-carrier protein] isomerase: M446_2229; 3-hydroxyacyl-[acyl-carrier-protein] dehydratase: M446_0642, M446_4855.
Step 20: trans-Dodec-2-enoyl-[acp] => Dodecanoyl-[acyl-carrier protein]. Dodecanoyl-[acyl-carrier protein] + NAD+ <=> trans-Dodec-2-enoyl-[acp] + NADH + H+ (R04724, EC 1.3.1.9). Catalysed by enoyl-[acyl-carrier protein] reductase I: M446_1565, M446_1759, M446_2227, M446_6100. Alternatively: Dodecanoyl-[acyl-carrier protein] + NADP+ <=> trans-Dodec-2-enoyl-[acp] + NADPH + H+ (R04725, EC 1.3.1.10). Catalysed by enoyl-[acyl-carrier protein] reductase I: M446_1565, M446_1759, M446_2227, M446_6100.
Step 21: Dodecanoyl-[acyl-carrier protein] + Malonyl-[acyl-carrier protein] => 3-Oxotetradecanoyl-[acp]. Dodecanoyl-[acyl-carrier protein] + Malonyl-[acyl-carrier protein] <=> 3-Oxotetradecanoyl-[acp] + CO2 + Acyl-carrier protein (R04726, EC 2.3.1.179, 2.3.1.41). Catalysed by 3-oxoacyl-[acyl-carrier-protein] synthase I: M446_2228; 3-oxoacyl-[acyl-carrier-protein] synthase II: M446_3197, M446_4856, M446_4857.
Step 22: 3-Oxotetradecanoyl-[acp] => (3R)-3-Hydroxytetradecanoyl-[acyl-carrier protein]. (3R)-3-Hydroxytetradecanoyl-[acyl-carrier protein] + NADP+ <=> 3-Oxotetradecanoyl-[acp] + NADPH + H+ (R04566, EC 1.1.1.100). Catalysed by 3-oxoacyl-[acyl-carrier protein] reductase: M446_1438, M446_3199, M446_4858, M446_5987, M446_6526.
Step 23: (3R)-3-Hydroxytetradecanoyl-[acyl-carrier protein] => trans-Tetradec-2-enoyl-[acp]. (3R)-3-Hydroxytetradecanoyl-[acyl-carrier protein] <=> trans-Tetradec-2-enoyl-[acp] + H2O (R04568, EC 4.2.1.59). Catalysed by 3-hydroxyacyl-[acyl-carrier protein] dehydratase / trans-2-decenoyl-[acyl-carrier protein] isomerase: M446_2229; 3-hydroxyacyl-[acyl-carrier-protein] dehydratase: M446_0642, M446_4855.
Step 24: trans-Tetradec-2-enoyl-[acp] => Tetradecanoyl-[acp]. Tetradecanoyl-[acp] + NAD+ <=> trans-Tetradec-2-enoyl-[acp] + NADH + H+ (R04966, EC 1.3.1.9). Catalysed by enoyl-[acyl-carrier protein] reductase I: M446_1565, M446_1759, M446_2227, M446_6100. Alternatively: Tetradecanoyl-[acp] + NADP+ <=> trans-Tetradec-2-enoyl-[acp] + NADPH + H+ (R04967, EC 1.3.1.10). Catalysed by enoyl-[acyl-carrier protein] reductase I: M446_1565, M446_1759, M446_2227, M446_6100.
Step 25: Tetradecanoyl-[acp] + Malonyl-[acyl-carrier protein] => 3-Oxohexadecanoyl-[acp]. Tetradecanoyl-[acp] + Malonyl-[acyl-carrier protein] <=> 3-Oxohexadecanoyl-[acp] + CO2 + Acyl-carrier protein (R04968, EC 2.3.1.179, 2.3.1.41). Catalysed by 3-oxoacyl-[acyl-carrier-protein] synthase I: M446_2228; 3-oxoacyl-[acyl-carrier-protein] synthase II: M446_3197, M446_4856, M446_4857.
Step 26: 3-Oxohexadecanoyl-[acp] => (3R)-3-Hydroxypalmitoyl-[acyl-carrier protein]. (3R)-3-Hydroxypalmitoyl-[acyl-carrier protein] + NADP+ <=> 3-Oxohexadecanoyl-[acp] + NADPH + H+ (R04543, EC 1.1.1.100). Catalysed by 3-oxoacyl-[acyl-carrier protein] reductase: M446_1438, M446_3199, M446_4858, M446_5987, M446_6526.
Step 27: (3R)-3-Hydroxypalmitoyl-[acyl-carrier protein] => trans-Hexadec-2-enoyl-[acp]. (3R)-3-Hydroxypalmitoyl-[acyl-carrier protein] <=> trans-Hexadec-2-enoyl-[acp] + H2O (R04544, EC 4.2.1.59). Catalysed by 3-hydroxyacyl-[acyl-carrier protein] dehydratase / trans-2-decenoyl-[acyl-carrier protein] isomerase: M446_2229; 3-hydroxyacyl-[acyl-carrier-protein] dehydratase: M446_0642, M446_4855.
Step 28: trans-Hexadec-2-enoyl-[acp] => Hexadecanoyl-[acp]. Hexadecanoyl-[acp] + NAD+ <=> trans-Hexadec-2-enoyl-[acp] + NADH + H+ (R04969, EC 1.3.1.9). Catalysed by enoyl-[acyl-carrier protein] reductase I: M446_1565, M446_1759, M446_2227, M446_6100. Alternatively: Hexadecanoyl-[acp] + NADP+ <=> trans-Hexadec-2-enoyl-[acp] + NADPH + H+ (R04970, EC 1.3.1.10). Catalysed by enoyl-[acyl-carrier protein] reductase I: M446_1565, M446_1759, M446_2227, M446_6100.

## beta-Oxidation (module M00087, complete in this genome)
Step 1: Palmitoyl-CoA => trans-Hexadec-2-enoyl-CoA. Palmitoyl-CoA + FAD <=> trans-Hexadec-2-enoyl-CoA + FADH2 (R01279, EC 1.3.8.7). Catalysed by acyl-CoA dehydrogenase: M446_3403, M446_3408, M446_4773, M446_5230.
Step 2: trans-Hexadec-2-enoyl-CoA <=> (S)-3-Hydroxyhexadecanoyl-CoA. (S)-3-Hydroxyhexadecanoyl-CoA <=> trans-Hexadec-2-enoyl-CoA + H2O (R04738, EC 4.2.1.17). Catalysed by enoyl-CoA hydratase: M446_4606; 3-hydroxyacyl-CoA dehydrogenase / enoyl-CoA hydratase / 3-hydroxybutyryl-CoA epimerase: M446_3281.
Step 3: (S)-3-Hydroxyhexadecanoyl-CoA <=> 3-Oxopalmitoyl-CoA. (S)-3-Hydroxyhexadecanoyl-CoA + NAD+ <=> 3-Oxopalmitoyl-CoA + NADH + H+ (R04737, EC 1.1.1.35). Catalysed by 3-hydroxyacyl-CoA dehydrogenase / enoyl-CoA hydratase / 3-hydroxybutyryl-CoA epimerase: M446_3281; 3-hydroxyacyl-CoA dehydrogenase: M446_0234.
Step 4: 3-Oxopalmitoyl-CoA <=> Tetradecanoyl-CoA + Acetyl-CoA. Tetradecanoyl-CoA + Acetyl-CoA <=> CoA + 3-Oxopalmitoyl-CoA (R03991, EC 2.3.1.16). Catalysed by acetyl-CoA acyltransferase: M446_0235.
Step 5: Tetradecanoyl-CoA => trans-Tetradec-2-enoyl-CoA. Tetradecanoyl-CoA + FAD <=> trans-Tetradec-2-enoyl-CoA + FADH2 (R03990, EC 1.3.8.7). Catalysed by acyl-CoA dehydrogenase: M446_3403, M446_3408, M446_4773, M446_5230.
Step 6: trans-Tetradec-2-enoyl-CoA <=> (S)-3-Hydroxytetradecanoyl-CoA. (S)-3-Hydroxytetradecanoyl-CoA <=> trans-Tetradec-2-enoyl-CoA + H2O (R04740, EC 4.2.1.17). Catalysed by enoyl-CoA hydratase: M446_4606; 3-hydroxyacyl-CoA dehydrogenase / enoyl-CoA hydratase / 3-hydroxybutyryl-CoA epimerase: M446_3281.
Step 7: (S)-3-Hydroxytetradecanoyl-CoA <=> 3-Oxotetradecanoyl-CoA. (S)-3-Hydroxytetradecanoyl-CoA + NAD+ <=> 3-Oxotetradecanoyl-CoA + NADH (R04739, EC 1.1.1.35). Catalysed by 3-hydroxyacyl-CoA dehydrogenase / enoyl-CoA hydratase / 3-hydroxybutyryl-CoA epimerase: M446_3281; 3-hydroxyacyl-CoA dehydrogenase: M446_0234.
Step 8: 3-Oxotetradecanoyl-CoA <=> Lauroyl-CoA + Acetyl-CoA. Lauroyl-CoA + Acetyl-CoA <=> CoA + 3-Oxotetradecanoyl-CoA (R03858, EC 2.3.1.16). Catalysed by acetyl-CoA acyltransferase: M446_0235.
Step 9: Lauroyl-CoA => 2-trans-Dodecenoyl-CoA. Lauroyl-CoA + FAD <=> 2-trans-Dodecenoyl-CoA + FADH2 (R03857, EC 1.3.8.7). Catalysed by acyl-CoA dehydrogenase: M446_3403, M446_3408, M446_4773, M446_5230.
Step 10: 2-trans-Dodecenoyl-CoA <=> (S)-3-Hydroxydodecanoyl-CoA. (S)-3-Hydroxydodecanoyl-CoA <=> 2-trans-Dodecenoyl-CoA + H2O (R04170, EC 4.2.1.17). Catalysed by enoyl-CoA hydratase: M446_4606; 3-hydroxyacyl-CoA dehydrogenase / enoyl-CoA hydratase / 3-hydroxybutyryl-CoA epimerase: M446_3281.
Step 11: (S)-3-Hydroxydodecanoyl-CoA <=> 3-Oxododecanoyl-CoA. (S)-3-Hydroxydodecanoyl-CoA + NAD+ <=> 3-Oxododecanoyl-CoA + NADH + H+ (R04741, EC 1.1.1.35). Catalysed by 3-hydroxyacyl-CoA dehydrogenase / enoyl-CoA hydratase / 3-hydroxybutyryl-CoA epimerase: M446_3281; 3-hydroxyacyl-CoA dehydrogenase: M446_0234.
Step 12: 3-Oxododecanoyl-CoA <=> Decanoyl-CoA + Acetyl-CoA. Decanoyl-CoA + Acetyl-CoA <=> CoA + 3-Oxododecanoyl-CoA (R04742, EC 2.3.1.16). Catalysed by acetyl-CoA acyltransferase: M446_0235.
Step 13: Decanoyl-CoA => trans-Dec-2-enoyl-CoA. Decanoyl-CoA + FAD <=> trans-Dec-2-enoyl-CoA + FADH2 (R04754, EC 1.3.8.7). Catalysed by acyl-CoA dehydrogenase: M446_3403, M446_3408, M446_4773, M446_5230.
Step 14: trans-Dec-2-enoyl-CoA <=> (S)-Hydroxydecanoyl-CoA. (S)-Hydroxydecanoyl-CoA <=> trans-Dec-2-enoyl-CoA + H2O (R04744, EC 4.2.1.17). Catalysed by enoyl-CoA hydratase: M446_4606; 3-hydroxyacyl-CoA dehydrogenase / enoyl-CoA hydratase / 3-hydroxybutyryl-CoA epimerase: M446_3281.
Step 15: (S)-Hydroxydecanoyl-CoA <=> 3-Oxodecanoyl-CoA. (S)-Hydroxydecanoyl-CoA + NAD+ <=> 3-Oxodecanoyl-CoA + NADH + H+ (R04743, EC 1.1.1.35). Catalysed by 3-hydroxyacyl-CoA dehydrogenase: M446_0234.
Step 16: 3-Oxodecanoyl-CoA <=> Octanoyl-CoA + Acetyl-CoA. Octanoyl-CoA + Acetyl-CoA <=> CoA + 3-Oxodecanoyl-CoA (R03778, EC 2.3.1.16). Catalysed by acetyl-CoA acyltransferase: M446_0235.
Step 17: Octanoyl-CoA => trans-Oct-2-enoyl-CoA. Octanoyl-CoA + FAD <=> trans-Oct-2-enoyl-CoA + FADH2 (R03777, EC 1.3.8.7). Catalysed by acyl-CoA dehydrogenase: M446_3403, M446_3408, M446_4773, M446_5230.
Step 18: trans-Oct-2-enoyl-CoA <=> (S)-3-Hydroxyoctanoyl-CoA. (S)-3-Hydroxyoctanoyl-CoA <=> trans-Oct-2-enoyl-CoA + H2O (R04746, EC 4.2.1.17). Catalysed by enoyl-CoA hydratase: M446_4606; 3-hydroxyacyl-CoA dehydrogenase / enoyl-CoA hydratase / 3-hydroxybutyryl-CoA epimerase: M446_3281.
Step 19: (S)-3-Hydroxyoctanoyl-CoA <=> 3-Oxooctanoyl-CoA. (S)-3-Hydroxyoctanoyl-CoA + NAD+ <=> 3-Oxooctanoyl-CoA + NADH + H+ (R04745, EC 1.1.1.35). Catalysed by 3-hydroxyacyl-CoA dehydrogenase / enoyl-CoA hydratase / 3-hydroxybutyryl-CoA epimerase: M446_3281; 3-hydroxyacyl-CoA dehydrogenase: M446_0234.
Step 20: 3-Oxooctanoyl-CoA <=> Hexanoyl-CoA + Acetyl-CoA. Hexanoyl-CoA + Acetyl-CoA <=> CoA + 3-Oxooctanoyl-CoA (R04747, EC 2.3.1.16). Catalysed by acetyl-CoA acyltransferase: M446_0235.
Step 21: Hexanoyl-CoA => trans-Hex-2-enoyl-CoA. Hexanoyl-CoA + FAD <=> trans-Hex-2-enoyl-CoA + FADH2 (R04751, EC 1.3.8.1, 1.3.8.7). Catalysed by butyryl-CoA dehydrogenase: M446_3936; acyl-CoA dehydrogenase: M446_3403, M446_3408, M446_4773, M446_5230.
Step 22: trans-Hex-2-enoyl-CoA <=> (S)-Hydroxyhexanoyl-CoA. (S)-Hydroxyhexanoyl-CoA <=> trans-Hex-2-enoyl-CoA + H2O (R04749, EC 4.2.1.17). Catalysed by enoyl-CoA hydratase: M446_4606; 3-hydroxyacyl-CoA dehydrogenase / enoyl-CoA hydratase / 3-hydroxybutyryl-CoA epimerase: M446_3281.
Step 23: (S)-Hydroxyhexanoyl-CoA <=> 3-Oxohexanoyl-CoA. (S)-Hydroxyhexanoyl-CoA + NAD+ <=> 3-Oxohexanoyl-CoA + NADH + H+ (R04748, EC 1.1.1.35). Catalysed by 3-hydroxyacyl-CoA dehydrogenase / enoyl-CoA hydratase / 3-hydroxybutyryl-CoA epimerase: M446_3281; 3-hydroxyacyl-CoA dehydrogenase: M446_0234.
Step 24: 3-Oxohexanoyl-CoA <=> Butanoyl-CoA + Acetyl-CoA. Acetyl-CoA + Butanoyl-CoA <=> CoA + 3-Oxohexanoyl-CoA (R01177, EC 2.3.1.16, 2.3.1.9). Catalysed by acetyl-CoA C-acetyltransferase: M446_1246, M446_3279, M446_5280, M446_6598; acetyl-CoA acyltransferase: M446_0235.
Step 25: Butanoyl-CoA <=> Crotonoyl-CoA. Butanoyl-CoA + FAD <=> FADH2 + Crotonoyl-CoA (R01175, EC 1.3.8.1, 1.3.8.7). Catalysed by butyryl-CoA dehydrogenase: M446_3936; acyl-CoA dehydrogenase: M446_3403, M446_3408, M446_4773, M446_5230.
Step 26: Crotonoyl-CoA <=> (S)-3-Hydroxybutanoyl-CoA. (S)-3-Hydroxybutanoyl-CoA <=> Crotonoyl-CoA + H2O (R03026, EC 4.2.1.17). Catalysed by enoyl-CoA hydratase: M446_4606; 3-hydroxyacyl-CoA dehydrogenase / enoyl-CoA hydratase / 3-hydroxybutyryl-CoA epimerase: M446_3281.
Step 27: (S)-3-Hydroxybutanoyl-CoA <=> Acetoacetyl-CoA. (S)-3-Hydroxybutanoyl-CoA + NAD+ <=> Acetoacetyl-CoA + NADH + H+ (R01975, EC 1.1.1.35). Catalysed by 3-hydroxyacyl-CoA dehydrogenase / enoyl-CoA hydratase / 3-hydroxybutyryl-CoA epimerase: M446_3281; 3-hydroxyacyl-CoA dehydrogenase: M446_0234.
Step 28: Acetoacetyl-CoA <=> Acetyl-CoA. 2 Acetyl-CoA <=> CoA + Acetoacetyl-CoA (R00238, EC 2.3.1.16, 2.3.1.9). Catalysed by acetyl-CoA C-acetyltransferase: M446_1246, M446_3279, M446_5280, M446_6598; acetyl-CoA acyltransferase: M446_0235.

## Fatty acid biosynthesis, initiation (module M00082, complete in this genome)
Step 1: Acetyl-CoA => Malonyl-CoA. ATP + Acetyl-CoA + HCO3- <=> ADP + Orthophosphate + Malonyl-CoA (R00742, EC 6.4.1.2). Catalysed by acetyl-CoA carboxylase, biotin carboxylase subunit: M446_5425; acetyl-CoA carboxylase carboxyl transferase subunit alpha: M446_4796; acetyl-CoA carboxylase carboxyl transferase subunit beta: M446_0476; acetyl-CoA carboxylase biotin carboxyl carrier protein: M446_5426.
Step 2: Malonyl-CoA => Malonyl-[acyl-carrier protein]. Malonyl-CoA + Acyl-carrier protein <=> CoA + Malonyl-[acyl-carrier protein] (R01626, EC 2.3.1.39). Catalysed by [acyl-carrier-protein] S-malonyltransferase: M446_3200, M446_6851.
Step 3: From the substrate of step 1: Acetyl-CoA => Acetyl-[acyl-carrier protein]. Reaction R01624. No gene is listed for this step.
Step 4: Acetyl-[acyl-carrier protein] + Malonyl-[acyl-carrier protein] => Acetoacetyl-[acp]. Reaction R04355 (M446_2228, M446_3197, M446_4856, M446_4857), as in step 1 of module M00083.
* Alternative to steps 3-4: Acetyl-CoA + Malonyl-[acyl-carrier protein] => Acetoacetyl-[acp]. Acetyl-CoA + Malonyl-[acyl-carrier protein] <=> Acetoacetyl-[acp] + CoA + CO2 (R10707, EC 2.3.1.180). Catalysed by 3-oxoacyl-[acyl-carrier-protein] synthase III: M446_0174, M446_6230.

## Further reactions
* Hexadecanoic acid => Palmitoyl-CoA. ATP + Hexadecanoic acid + CoA <=> AMP + Palmitoyl-CoA + Diphosphate (R01280, EC 6.2.1.3). Catalysed by long-chain-fatty-acid---CoA ligase: M446_0200, M446_2308, M446_2876, M446_3855.
* Hexadecanoyl-[acp] => 3-Oxostearoyl-[acp]. Hexadecanoyl-[acp] + Malonyl-[acyl-carrier protein] <=> 3-Oxostearoyl-[acp] + Acyl-carrier protein + CO2 (R07762, EC 2.3.1.179, 2.3.1.41). Catalysed by 3-oxoacyl-[acyl-carrier-protein] synthase I: M446_2228; 3-oxoacyl-[acyl-carrier-protein] synthase II: M446_3197, M446_4856, M446_4857.
* 3-Oxostearoyl-[acp] => (3R)-3-Hydroxyoctadecanoyl-[acyl-carrier protein]. 3-Oxostearoyl-[acp] + NADPH + H+ <=> (3R)-3-Hydroxyoctadecanoyl-[acyl-carrier protein] + NADP+ (R07763, EC 1.1.1.100). Catalysed by 3-oxoacyl-[acyl-carrier protein] reductase: M446_1438, M446_3199, M446_4858, M446_5987, M446_6526.
* (3R)-3-Hydroxyoctadecanoyl-[acyl-carrier protein] => (2E)-Octadecenoyl-[acp]. (3R)-3-Hydroxyoctadecanoyl-[acyl-carrier protein] <=> (2E)-Octadecenoyl-[acp] + H2O (R07764, EC 2.3.1.-, 4.2.1.-). Catalysed by 3-hydroxyacyl-[acyl-carrier-protein] dehydratase: M446_0642, M446_4855.
* (2E)-Octadecenoyl-[acp] => Octadecanoyl-[acyl-carrier protein]. (2E)-Octadecenoyl-[acp] + NADH + H+ <=> Octadecanoyl-[acyl-carrier protein] + NAD+ (R07765, EC 1.3.1.9). Catalysed by enoyl-[acyl-carrier protein] reductase I: M446_1565, M446_1759, M446_2227, M446_6100.

## Modules complete in this genome
* beta-Oxidation, acyl-CoA synthesis (M00086)
* Fatty acid biosynthesis, initiation (M00082)
* Fatty acid biosynthesis, elongation (M00083)
* beta-Oxidation (M00087)
